blankName (QuantitativeBiology/ai-hackathon-humangem): Fatty acid elongation (odd-chain)
Organism: Homo sapiens
12 reactions and 15 genes.

1. MAR02259, EC 2.3.1.199
   H+ + heptadecanoyl-CoA + malonyl-CoA -> 3-oxononadecanoyl-CoA + CO2 + CoA  (cytosol)
   Genes: ELOVL5 or ELOVL1 or ELOVL4 or ELOVL3 or ELOVL7 or ELOVL6 or ELOVL2
   Evidence: PMID 10479480

2. MAR02260, EC 1.1.1.330
   3-oxononadecanoyl-CoA + H+ + NADPH -> 3-hydroxynonadecanoyl-CoA + NADP+  (cytosol)
   Genes: HSD17B12
   Evidence: PMID 10479480

3. MAR02261, EC 4.2.1.134
   3-hydroxynonadecanoyl-CoA -> (2E)-nonadecenoyl-CoA + H2O  (cytosol)
   Genes: HACD3 or HIGD2A or HACD1 or HACD4 or HACD2
   Evidence: PMID 10479480

4. MAR02262, EC 1.3.1.93
   (2E)-nonadecenoyl-CoA + H+ + NADPH -> NADP+ + nonadecanoyl-CoA  (cytosol)
   Genes: TECR or TECRL
   Evidence: PMID 10479480

5. MAR02263, EC 2.3.1.199
   H+ + malonyl-CoA + nonadecanoyl-CoA -> 3-oxoheneicosanoyl-CoA + CO2 + CoA  (cytosol)
   Genes: ELOVL5 or ELOVL1 or ELOVL4 or ELOVL3 or ELOVL7 or ELOVL6 or ELOVL2
   Evidence: PMID 10479480

6. MAR02264, EC 1.1.1.330
   3-oxoheneicosanoyl-CoA + H+ + NADPH -> 3-hydroxyheneicosanoyl-CoA + NADP+  (cytosol)
   Genes: HSD17B12
   Evidence: PMID 10479480

7. MAR02265, EC 4.2.1.134
   3-hydroxyheneicosanoyl-CoA -> (2E)-heneicosenoyl-CoA + H2O  (cytosol)
   Genes: HACD3 or HIGD2A or HACD1 or HACD4 or HACD2
   Evidence: PMID 10479480

8. MAR02266, EC 1.3.1.93
   (2E)-heneicosenoyl-CoA + H+ + NADPH -> heneicosanoyl-CoA + NADP+  (cytosol)
   Genes: TECR or TECRL
   Evidence: PMID 10479480

9. MAR02267, EC 2.3.1.199
   H+ + heneicosanoyl-CoA + malonyl-CoA -> 3-oxotricosanoyl-CoA + CO2 + CoA  (cytosol)
   Genes: ELOVL5 or ELOVL1 or ELOVL4 or ELOVL3 or ELOVL7 or ELOVL6 or ELOVL2
   Evidence: PMID 10479480

10. MAR02268, EC 1.1.1.330
   3-oxotricosanoyl-CoA + H+ + NADPH -> 3-hydroxytricosanoyl-CoA + NADP+  (cytosol)
   Genes: HSD17B12
   Evidence: PMID 10479480

11. MAR02269, EC 4.2.1.134
   3-hydroxytricosanoyl-CoA -> (2E)-tricosenoyl-CoA + H2O  (cytosol)
   Genes: HACD3 or HIGD2A or HACD1 or HACD4 or HACD2
   Evidence: PMID 10479480

12. MAR02270, EC 1.3.1.93
   (2E)-tricosenoyl-CoA + H+ + NADPH -> NADP+ + tricosanoyl-CoA  (cytosol)
   Genes: TECR
   Evidence: PMID 10479480